One subsystem of EMBL GEMs Acidaminococcus fermentans DSM 20731, a genome-scale metabolic model of Acidaminococcus fermentans DSM 20731: 3 reactions and 1 gene.
The model file names no subsystems; reactions are grouped by the subsystem or pathway that their identifiers have in BiGG, VMH, KEGG or MetaCyc, so a group may be only a fragment of its pathway.

1. Benzoylsuccinyl-CoA thiolase
   CoA + 4 H+ + O-Succinylbenzoyl-CoA <=> Succinyl-CoA + Benzoyl-CoA  (cytosol)

2. Succinyl:benzoate CoA transferase
   4 H+ + Succinyl-CoA + Benzoate <=> Succinate + Benzoyl-CoA  (cytosol)
   Genes: ACFER_RS00445 [WP_012937480_1]

3. Succinyl:4-hydroxybenzoate CoA transferase
   4-Hydroxybenzoate + Succinyl-CoA <=> Succinate + 4 hydroxybenoyl CoA  (cytosol)
   Genes: ACFER_RS00445 [WP_012937480_1]

Subsystem: Aromatic Compound degradation